One subsystem of AGORA2 Acinetobacter baumannii 6014059, a genome-scale metabolic model of Acinetobacter baumannii 6014059, version 2.01: 19 reactions and 16 genes.

1. L-aspartate oxidase, EC 1.4.3.16
   L-aspartate + H2O + O2 -> Hydrogen peroxide + Ammonium + Oxaloacetate  (cytosol)
   Genes: Acinetobacter_baumannii_6014059__.RAST.CDS.3270

2. L-aspartate oxidase, EC 1.4.3.16
   L-aspartate + Fumarate -> H+ + Iminoaspartate + Succinate  (cytosol)

3. quinolinate synthase, EC 4.1.99.-
   Dihydroxyacetone phosphate + Iminoaspartate -> 2 H2O + phosphate + quinolinate(2-)  (cytosol)
   Genes: Acinetobacter_baumannii_6014059__.RAST.CDS.3151

4. Nicotinate-Nucleotide Diphosphorylase (Carboxylating), EC 2.4.2.19
   2 H+ + 5-Phospho-alpha-D-ribose 1-diphosphate + quinolinate(2-) -> CO2 + Nicotinate D-ribonucleotide + Diphosphate  (cytosol)
   Genes: Acinetobacter_baumannii_6014059__.RAST.CDS.1088

5. Nicotinate-Nucleotide Adenylyltransferase, EC 2.7.7.1, 2.7.7.18
   ATP + H+ + Nicotinate D-ribonucleotide -> Deamino-NAD+ + Diphosphate  (cytosol)

6. NAD synthase (nh3), EC 6.3.1.5, 6.3.5.1
   ATP + Deamino-NAD+ + Ammonium -> AMP + H+ + NAD+ + Diphosphate  (cytosol)
   Genes: Acinetobacter_baumannii_6014059__.RAST.CDS.3646

7. NAD Synthase (Glutamine-Hydrolysing), EC 6.3.5.1
   ATP + Deamino-NAD+ + L-glutamine + H2O -> AMP + L-glutamate + H+ + NAD+ + Diphosphate  (cytosol)
   Genes: Acinetobacter_baumannii_6014059__.RAST.CDS.3646

8. Nicotinate-nucleotide dimethylbenzimidazole phosphoribosyltransferase, EC 2.4.2.21
   5,6-Dimethylbenzimidazole + Nicotinate D-ribonucleotide -> N1-(5-Phospho-alpha-D-ribosyl)-5,6-dimethylbenzimidazole + H+ + Nicotinate  (cytosol)
   Genes: Acinetobacter_baumannii_6014059__.RAST.CDS.1934

9. NAPRTase, EC 2.4.2.11
   H+ + Nicotinate + 5-Phospho-alpha-D-ribose 1-diphosphate -> Nicotinate D-ribonucleotide + Diphosphate  (cytosol)
   Genes: Acinetobacter_baumannii_6014059__.RAST.CDS.873

10. Nicotinate D-Ribonucleotide Phosphohydrolase, EC 3.1.3.-, 3.1.3.5
   H2O + Nicotinate D-ribonucleotide -> Nicotinate D-ribonucleoside + phosphate  (cytosol)
   Genes: Acinetobacter_baumannii_6014059__.RAST.CDS.1139

11. nucleotide phosphatase, EC 2.4.2.1
   H+ + Nicotinate + alpha-D-Ribose 1-phosphate <-> Nicotinate D-ribonucleoside + phosphate  (cytosol)
   Genes: Acinetobacter_baumannii_6014059__.RAST.CDS.905

12. L-aspartate oxidase, EC 1.4.3.16
   L-aspartate + O2 -> Hydrogen peroxide + H+ + Iminoaspartate  (cytosol)
   Genes: Acinetobacter_baumannii_6014059__.RAST.CDS.3270

13. NAD Kinase, EC 2.7.1.23
   ATP + NAD+ -> ADP + H+ + NADP+  (cytosol)
   Genes: Acinetobacter_baumannii_6014059__.RAST.CDS.2555

14. NAD kinase (dTTP), EC 2.7.1.23
   dTTP + NAD+ -> dTDP + H+ + NADP+  (cytosol)
   Genes: Acinetobacter_baumannii_6014059__.RAST.CDS.2555

15. Purine-Nucleoside Phosphorylase, EC 2.4.2.-, 2.4.2.1
   phosphate + N-Ribosylnicotinamide <-> H+ + Nicotinamide + alpha-D-Ribose 1-phosphate  (cytosol)
   Genes: Acinetobacter_baumannii_6014059__.RAST.CDS.905

16. Nicotinamide Ribotide (NMN) Synthetase, EC 2.4.2.12
   H+ + Nicotinamide + 5-Phospho-alpha-D-ribose 1-diphosphate -> NMN + Diphosphate  (cytosol)
   Genes: Acinetobacter_baumannii_6014059__.RAST.CDS.2858

17. nicotinamide-nucleotide adenylyltransferase, EC 2.7.7.1, 2.7.7.18
   ATP + H+ + NMN -> NAD+ + Diphosphate  (cytosol)
   Genes: Acinetobacter_baumannii_6014059__.RAST.CDS.3289

18. nicotinamidase, EC 3.5.1.19
   H2O + Nicotinamide -> Nicotinate + Ammonium  (cytosol)
   Genes: Acinetobacter_baumannii_6014059__.RAST.CDS.908

19. NAD(P) transhydrogenase (B-specific), EC 1.6.1.1
   NAD+ + NADPH <-> NADH + NADP+  (cytosol)
   Genes: Acinetobacter_baumannii_6014059__.RAST.CDS.2658 or (Acinetobacter_baumannii_6014059__.RAST.CDS.1543 or Acinetobacter_baumannii_6014059__.RAST.CDS.1542) or Acinetobacter_baumannii_6014059__.RAST.CDS.1541

Subsystem: NAD metabolism